Pathway: C5-Branched dibasic acid metabolism - Aggregatibacter aphrophilus NJ8700
KEGG pathway aap00660
Organism: Aggregatibacter aphrophilus NJ8700 (Prokaryotes > Bacteria > other Gammaproteobacteria > Aggregatibacter)
The steps and any description are KEGG's general ones. This genome's genes are matched to them by orthology.
Class: Metabolism > Carbohydrate metabolism

Isoleucine biosynthesis, pyruvate => 2-oxobutanoate (module M00535, partly present):
(1) Pyruvate => (R)-2-Methylmalate. Reaction R07399. No gene is listed for this step.
(2) (R)-2-Methylmalate <=> 2-Methylmaleate. (R)-2-Methylmalate <=> 2-Methylmaleate + H2O (R03896, EC 4.2.1.35). Catalysed by 3-isopropylmalate/(R)-2-methylmalate dehydratase large subunit: NT05HA_1566; 3-isopropylmalate/(R)-2-methylmalate dehydratase small subunit: NT05HA_1567.
(3) 2-Methylmaleate <=> D-erythro-3-Methylmalate. 2-Methylmaleate + H2O <=> D-erythro-3-Methylmalate (R03898, EC 4.2.1.35). Catalysed by 3-isopropylmalate/(R)-2-methylmalate dehydratase large subunit: NT05HA_1566; 3-isopropylmalate/(R)-2-methylmalate dehydratase small subunit: NT05HA_1567.
(4) D-erythro-3-Methylmalate <=> 2-Oxobutanoate. 2-Oxobutanoate + CO2 + NADH + H+ <=> D-erythro-3-Methylmalate + NAD+ (R00994, EC 1.1.1.85). Catalysed by 3-isopropylmalate dehydrogenase: NT05HA_1565.

Further reactions:
  Pyruvate => (S)-2-Acetolactate. (S)-2-Acetolactate + CO2 <=> 2 Pyruvate (R00226, EC 2.2.1.6). Catalysed by acetolactate synthase I/II/III large subunit: NT05HA_1730; acetolactate synthase II small subunit: NT05HA_1731.
  Itaconate <=> Itaconyl-CoA. ATP + Itaconate + CoA <=> ADP + Orthophosphate + Itaconyl-CoA (R02404, EC 6.2.1.5). Catalysed by succinyl-CoA synthetase alpha subunit: NT05HA_0441; succinyl-CoA synthetase beta subunit: NT05HA_0440.
